Cardiolipin Biosynthesis CL(22:6(4Z,7Z,10Z,13Z,16Z,19Z)/18:2(9Z,12Z)/18:1(11Z)/16:1(9Z)) (SMP0095666, PW096687)

Organism: Rattus norvegicus
Category: Metabolic

Description
Cardiolipin (CL) is an important component of the inner mitochondrial membrane where it constitutes about 20% of the total lipid composition. It is essential for the optimal function of numerous enzymes that are involved in mitochondrial energy metabolism (Wikipedia). Cardiolipin biosynthesis occurs mainly in the mitochondria, but there also exists an alternative synthesis route for CDP-diacylglycerol that takes place in the endoplasmic reticulum. This second route may supplement this pathway. All membrane-localized enzymes are coloured dark green in the image. First, dihydroxyacetone phosphate (or glycerone phosphate) from glycolysis is used by the cytosolic enzyme glycerol-3-phosphate dehydrogenase [NAD(+)] to synthesize sn-glycerol 3-phosphate. Second, the mitochondrial outer membrane enzyme glycerol-3-phosphate acyltransferase esterifies an acyl-group to the sn-1 position of sn-glycerol 3-phosphate to form 1-acyl-sn-glycerol 3-phosphate (lysophosphatidic acid or LPA). Third, the enzyme 1-acyl-sn-glycerol-3-phosphate acyltransferase converts LPA into phosphatidic acid (PA or 1,2-diacyl-sn-glycerol 3-phosphate) by esterifying an acyl-group to the sn-2 position of the glycerol backbone. PA is then transferred to the inner mitochondrial membrane to continue cardiolipin synthesis. Fourth, magnesium-dependent phosphatidate cytidylyltransferase catalyzes the conversion of PA into CDP-diacylglycerol. Fifth, CDP-diacylglycerol--glycerol-3-phosphate 3-phosphatidyltransferase synthesizes phosphatidylglycerophosphate (PGP). Sixth, phosphatidylglycerophosphatase and protein-tyrosine phosphatase dephosphorylates PGP to form phosphatidylglycerol (PG). Last, cardiolipin synthase catalyzes the synthesis of cardiolipin by transferring a phosphatidyl group from a second CDP-diacylglycerol to PG. It requires a divalent metal cation cofactor.

Reactions
1. NADH + Dihydroxyacetone phosphate + Hydrogen Ion => NAD + Glycerol 3-phosphate; enzyme: Glycerol-3-phosphate dehydrogenase [NAD(+)], cytoplasmic (Gpd1l)
2. Docosahexaenoyl-CoA + Glycerol 3-phosphate => Coenzyme A + LPA(22:6(4Z,7Z,10Z,13Z,16Z,19Z)/0:0); enzyme: Glycerol-3-phosphate acyltransferase 2, mitochondrial (Gpat2)
3. Linoleoyl-CoA + LPA(22:6(4Z,7Z,10Z,13Z,16Z,19Z)/0:0) => Coenzyme A + PA(22:6(4Z,7Z,10Z,13Z,16Z,19Z)/18:2(9Z,12Z)); enzyme: 1-acylglycerol-3-phosphate O-acyltransferase 1
4. Transport: PA(22:6(4Z,7Z,10Z,13Z,16Z,19Z)/18:2(9Z,12Z)) [Mitochondrial Outer Membrane] => PA(22:6(4Z,7Z,10Z,13Z,16Z,19Z)/18:2(9Z,12Z)) [Mitochondrial Inner Membrane]
5. Cytidine triphosphate + PA(22:6(4Z,7Z,10Z,13Z,16Z,19Z)/18:2(9Z,12Z)) => CDP-DG(22:6(4Z,7Z,10Z,13Z,16Z,19Z)/18:2(9Z,12Z)) + Pyrophosphate; enzyme: Phosphatidate cytidylyltransferase (Cds2); EC 2.7.7.41
6. CDP-DG(22:6(4Z,7Z,10Z,13Z,16Z,19Z)/18:2(9Z,12Z)) + Glycerol 3-phosphate => Cytidine monophosphate + PGP(22:6(4Z,7Z,10Z,13Z,16Z,19Z)/18:2(9Z,12Z)); enzyme: CDP-diacylglycerol--glycerol-3-phosphate 3-phosphatidyltransferase (Pgs1); EC 2.7.8.5
7. Water + PGP(22:6(4Z,7Z,10Z,13Z,16Z,19Z)/18:2(9Z,12Z)) => Phosphate + PG(22:6(4Z,7Z,10Z,13Z,16Z,19Z)/18:2(9Z,12Z)); enzyme: Phosphatidylglycerophosphatase and protein-tyrosine phosphatase 1 (Ptpmt1)
8. CDP-DG(18:1(11Z)/16:1(9Z)) + PG(22:6(4Z,7Z,10Z,13Z,16Z,19Z)/18:2(9Z,12Z)) => Cytidine monophosphate + CL(22:6(4Z,7Z,10Z,13Z,16Z,19Z)/18:2(9Z,12Z)/18:1(11Z)/16:1(9Z)); enzyme: Cardiolipin synthase (CMP-forming) (Crls1)

Linked pathways
Glycolysis via Dihydroxyacetone phosphate

Proteins
Phosphatidate cytidylyltransferase (Cds2, G3V8W2); Phosphatidylglycerophosphatase and protein-tyrosine phosphatase 1 (Ptpmt1, G3V7B6); CDP-diacylglycerol--glycerol-3-phosphate 3-phosphatidyltransferase (Pgs1, D4A5W8); Cardiolipin synthase (CMP-forming) (Crls1, Q5U2V5); Glycerol-3-phosphate dehydrogenase [NAD(+)] (Gpd1l, D3ZAP9); Glycerol-3-phosphate acyltransferase 2, mitochondrial (Gpat2, D3ZI76); 1-acylglycerol-3-phosphate O-acyltransferase 1

Metabolites
CDP-DG(18:1(11Z)/16:1(9Z)); CDP-DG(22:6(4Z,7Z,10Z,13Z,16Z,19Z)/18:2(9Z,12Z)); CL(22:6(4Z,7Z,10Z,13Z,16Z,19Z)/18:2(9Z,12Z)/18:1(11Z)/16:1(9Z)); Coenzyme A; Cytidine monophosphate; Cytidine triphosphate; Dihydroxyacetone phosphate; Docosahexaenoyl-CoA; Glycerol 3-phosphate; Hydrogen Ion; LPA(22:6(4Z,7Z,10Z,13Z,16Z,19Z)/0:0); Linoleoyl-CoA; NAD; NADH; PA(22:6(4Z,7Z,10Z,13Z,16Z,19Z)/18:2(9Z,12Z)); PG(22:6(4Z,7Z,10Z,13Z,16Z,19Z)/18:2(9Z,12Z)); PGP(22:6(4Z,7Z,10Z,13Z,16Z,19Z)/18:2(9Z,12Z)); Phosphate; Pyrophosphate; Water